Pathway: Amino sugar and nucleotide sugar metabolism - Mycolicibacterium sp. ELW1
KEGG pathway myce00520
Organism: Mycolicibacterium sp. ELW1
Derived from the reference map by orthology, which does not show that the pathway is active here.
Only part of this genome's gene assignments is listed here.
Class: Metabolism > Glycan biosynthesis and metabolism

UDP-Glc biosynthesis, Glc => UDP-Glc (module M00549, complete in this genome)
Step 1: alpha-D-Glucose => alpha-D-Glucose 6-phosphate. Polyphosphate + alpha-D-Glucose <=> Polyphosphate + alpha-D-Glucose 6-phosphate (R02189, EC 2.7.1.63). Catalysed by polyphosphate glucokinase: ppgK (ACRDU6_21500).
Step 2: alpha-D-Glucose 6-phosphate <=> D-Glucose 1-phosphate. D-Glucose 1-phosphate <=> alpha-D-Glucose 6-phosphate (R00959, EC 5.4.2.2). Catalysed by phosphoglucomutase: pgm (ACRDU6_24025).
Step 3: D-Glucose 1-phosphate <=> UDP-glucose. Reaction R00289.

UDP-GlcNAc biosynthesis, prokaryotes, Fru-6P => UDP-GlcNAc (module M00909, complete in this genome)
Step 1: D-Fructose 6-phosphate => D-Glucosamine 6-phosphate. Reaction R00768.
Step 2: D-Glucosamine 6-phosphate <=> alpha-D-Glucosamine 1-phosphate. Reaction R02060.
Step 3: alpha-D-Glucosamine 1-phosphate => N-Acetyl-alpha-D-glucosamine 1-phosphate. Acetyl-CoA + alpha-D-Glucosamine 1-phosphate <=> CoA + N-Acetyl-alpha-D-glucosamine 1-phosphate (R05332, EC 2.3.1.157). Catalysed by bifunctional UDP-N-acetylglucosamine pyrophosphorylase / glucosamine-1-phosphate N-acetyltransferase: glmU (ACRDU6_26695).
Step 4: N-Acetyl-alpha-D-glucosamine 1-phosphate => UDP-N-acetyl-alpha-D-glucosamine. UTP + N-Acetyl-alpha-D-glucosamine 1-phosphate <=> Diphosphate + UDP-N-acetyl-alpha-D-glucosamine (R00416, EC 2.7.7.23). Catalysed by bifunctional UDP-N-acetylglucosamine pyrophosphorylase / glucosamine-1-phosphate N-acetyltransferase: glmU.

Further reactions
  D-Glucose 1-phosphate <=> ADP-glucose. ATP + D-Glucose 1-phosphate <=> Diphosphate + ADP-glucose (R00948, EC 2.7.7.27). Catalysed by glucose-1-phosphate adenylyltransferase: glgC (ACRDU6_10985).

Modules complete in this genome
  UDP-Glc biosynthesis, Glc => UDP-Glc (M00549)
  UDP-GlcNAc biosynthesis, prokaryotes, Fru-6P => UDP-GlcNAc (M00909)
  UDP-MurNAc biosynthesis, Fru-6P => UDP-MurNAc (M00995)
